Pseudomonas putida KT2440 (brsynth/rptools): seed:Isoprenoid Biosynthesis/FarnesylPP to UndecaprenylPP
Organism: Pseudomonas putida KT2440
11 reactions and 11 genes.

1. R1D0E6BA2, EC 2.2.1.7
   H(+) + pyruvate + D-glyceraldehyde 3-phosphate -> CO2 + 1-deoxy-D-xylulose 5-phosphate  (cytoplasm)
   Genes: DXS_PSEPK

2. R44EABFA5, EC 1.1.1.267
   H(+) + NADPH + 1-deoxy-D-xylulose 5-phosphate -> 2-C-methyl-D-erythritol 4-phosphate + NADP(+)  (cytoplasm)
   Genes: DXR_PSEPK

3. RA5E05149, EC 2.7.7.60
   H(+) + 2-C-methyl-D-erythritol 4-phosphate + CTP -> diphosphate + 4-CDP-2-C-methyl-D-erythritol  (cytoplasm)
   Genes: ISPD_PSEPK

4. R6DC5ED65, EC 2.7.1.148
   4-CDP-2-C-methyl-D-erythritol + ATP -> H(+) + 4-CDP-2-C-methyl-D-erythritol 2-phosphate + ADP  (cytoplasm)
   Genes: ISPE_PSEPK

5. R870CDBC7, EC 4.6.1.12
   4-CDP-2-C-methyl-D-erythritol 2-phosphate -> 2-C-methyl-D-erythritol 2,4-cyclic diphosphate + CMP  (cytoplasm)
   Genes: ISPF_PSEPK

6. R43732CB3_1, EC 2.3.1.9
   CoA + acetoacetyl-CoA -> 2 acetyl-CoA  (cytoplasm)
   Genes: FADA_PSEPK or Q88KS4_PSEPK

7. R43732CB3_2, EC 2.3.1.9
   CoA + acetoacetyl-CoA <-> 2 acetyl-CoA  (cytoplasm)
   Genes: Q88L84_PSEPK

8. R4D22A370, EC 5.3.3.2
   dimethylallyl diphosphate <-> isopentenyl diphosphate  (cytoplasm)
   Genes: Q88QC9_PSEPK

9. R4E5FD3D5, EC 2.5.1.10
   (2E)-geranyl diphosphate + isopentenyl diphosphate -> diphosphate + (2E,6E)-farnesyl diphosphate  (cytoplasm)
   Genes: Q88QG6_PSEPK

10. RBCEFD4FC, EC 2.5.1.1
   dimethylallyl diphosphate + isopentenyl diphosphate -> (2E)-geranyl diphosphate + diphosphate  (cytoplasm)
   Genes: Q88QG6_PSEPK

11. R5BA06EDB, EC 1.17.1.2
   H(+) + NADH + (2E)-4-hydroxy-3-methylbut-2-enyl diphosphate -> H2O + NAD(+) + isopentenyl diphosphate  (cytoplasm)
   Genes: ISPH_PSEPK

Genes: DXS_PSEPK, FADA_PSEPK, Q88KS4_PSEPK, Q88L84_PSEPK, DXR_PSEPK, Q88QC9_PSEPK, Q88QG6_PSEPK, ISPH_PSEPK, ISPE_PSEPK, ISPF_PSEPK, ISPD_PSEPK